methylglyoxal degradation III in an organism or community that the file does not name
Subsystem of akk_GCF_000020225.1 (Zhangjyfree/fast-mic-manuscript), a genome-scale metabolic model of an organism or community that the file does not name. It holds 27 reactions and 3 genes.

1. Glycerol:NAD+ oxidoreductase, EC 1.1.1.21
   NAD + Glycerol <=> H+ + NADH + D-Glyceraldehyde  (cytosol)
   Genes: NC_010655_1_1529 or NC_010655_1_1785 or NC_010655_1_1809

2. Glycerol:NADP+ oxidoreductase, EC 1.1.1.21
   NADP + Glycerol <=> H+ + NADPH + D-Glyceraldehyde  (cytosol)
   Genes: NC_010655_1_1529 or NC_010655_1_1785 or NC_010655_1_1809

3. Xylitol:NADP+ oxidoreductase, EC 1.1.1.21
   NADP + Xylitol <=> H+ + NADPH + Xylose  (cytosol)
   Genes: NC_010655_1_1529 or NC_010655_1_1785 or NC_010655_1_1809

4. L-Arabitol:NAD+ 1-oxidoreductase, EC 1.1.1.21
   NAD + L-Lyxitol <=> H+ + NADH + L-Arabinose  (cytosol)
   Genes: NC_010655_1_1529 or NC_010655_1_1785 or NC_010655_1_1809

5. L-Arabitol:NADP+ 1-oxidoreductase, EC 1.1.1.21
   NADP + L-Lyxitol <=> H+ + NADPH + L-Arabinose  (cytosol)
   Genes: NC_010655_1_1529 or NC_010655_1_1785 or NC_010655_1_1809

6. D-Glucitol:NADP+ 1-oxidoreductase, EC 1.1.1.21
   NADP + Sorbitol <=> H+ + D-Glucose + NADPH  (cytosol)
   Genes: NC_010655_1_1529 or NC_010655_1_1785 or NC_010655_1_1809

7. Propane-1,2-diol:NAD+ 1-oxidoreductase, EC 1.1.1.21
   NADP + 1,2-Propanediol <=> H+ + NADPH + Lactaldehyde  (cytosol)
   Genes: NC_010655_1_1529 or NC_010655_1_1785 or NC_010655_1_1809

8. Lactaldehyde:NAD+ 1-oxidoreductase, EC 1.1.1.21
   NAD + Lactaldehyde <=> H+ + NADH + 2-Oxopropanal  (cytosol)
   Genes: NC_010655_1_1529 or NC_010655_1_1785 or NC_010655_1_1809

9. (R)-Lactaldehyde:NAD+ oxidoreductase, EC 1.1.1.21
   NAD + D-Lactaldehyde <=> H+ + NADH + 2-Oxopropanal  (cytosol)
   Genes: NC_010655_1_1529 or NC_010655_1_1785 or NC_010655_1_1809

10. aldose reductase (methylglyoxal), EC 1.1.1.21
   H+ + NADPH + 2-Oxopropanal <=> NADP + Acetol  (cytosol)
   Genes: NC_010655_1_1529 or NC_010655_1_1785 or NC_010655_1_1809

11. Lactaldehyde:NAD+ 1-oxidoreductase, EC 1.1.1.21
   NAD + L-Lactaldehyde <=> H+ + NADH + 2-Oxopropanal  (cytosol)
   Genes: NC_010655_1_1529 or NC_010655_1_1785 or NC_010655_1_1809

12. Alditol:NAD+ 1-oxidoreductase, EC 1.1.1.21
   NAD + Alditol <=> H+ + NADH + Aldose  (cytosol)
   Genes: NC_010655_1_1529 or NC_010655_1_1785 or NC_010655_1_1809

13. Alditol:NADP+ 1-oxidoreductase, EC 1.1.1.21
   NADP + Alditol <=> H+ + NADPH + Aldose  (cytosol)
   Genes: NC_010655_1_1529 or NC_010655_1_1785 or NC_010655_1_1809

14. galactitol:NAD+ 1-oxidoreductase, EC 1.1.1.21
   H+ + NADH + Galactose <=> NAD + Dulcose  (cytosol)
   Genes: NC_010655_1_1529 or NC_010655_1_1785 or NC_010655_1_1809

15. galactitol:NADP+ 1-oxidoreductase, EC 1.1.1.21
   H+ + NADPH + Galactose <=> NADP + Dulcose  (cytosol)
   Genes: NC_010655_1_1529 or NC_010655_1_1785 or NC_010655_1_1809

16. galactitol:NAD+ 1-oxidoreductase, EC 1.1.1.21
   H+ + NADH + beta D-Galactose <=> NAD + Dulcose  (cytosol)
   Genes: NC_010655_1_1529 or NC_010655_1_1785 or NC_010655_1_1809

17. galactitol:NAD+ 1-oxidoreductase, EC 1.1.1.21
   H+ + NADH + alpha-D-Galactose <=> NAD + Dulcose  (cytosol)
   Genes: NC_010655_1_1529 or NC_010655_1_1785 or NC_010655_1_1809

18. galactitol:NADP+ 1-oxidoreductase, EC 1.1.1.21
   H+ + NADPH + beta D-Galactose <=> NADP + Dulcose  (cytosol)
   Genes: NC_010655_1_1529 or NC_010655_1_1785 or NC_010655_1_1809

19. galactitol:NADP+ 1-oxidoreductase, EC 1.1.1.21
   H+ + NADPH + alpha-D-Galactose <=> NADP + Dulcose  (cytosol)
   Genes: NC_010655_1_1529 or NC_010655_1_1785 or NC_010655_1_1809

20. xylitol:NADP+ oxidoreductase, EC 1.1.1.21
   NADP + Xylitol <=> H+ + NADPH + alpha-D-Xylose  (cytosol)
   Genes: NC_010655_1_1529 or NC_010655_1_1785 or NC_010655_1_1809

21. xylitol:NADP+ oxidoreductase, EC 1.1.1.21
   NADP + Xylitol <=> H+ + NADPH + beta-D-Xylose  (cytosol)
   Genes: NC_010655_1_1529 or NC_010655_1_1785 or NC_010655_1_1809

22. L-Arabitol:NAD+ 1-oxidoreductase, EC 1.1.1.21
   NAD + L-Lyxitol <=> H+ + NADH + beta-L-Arabinose  (cytosol)
   Genes: NC_010655_1_1529 or NC_010655_1_1785 or NC_010655_1_1809

23. L-Arabitol:NADP+ 1-oxidoreductase, EC 1.1.1.21
   NADP + L-Lyxitol <=> H+ + NADPH + beta-L-Arabinose  (cytosol)
   Genes: NC_010655_1_1529 or NC_010655_1_1785 or NC_010655_1_1809

24. L-Arabitol:NAD+ 1-oxidoreductase, EC 1.1.1.21
   NAD + L-Lyxitol <=> H+ + NADH + alpha-L-Arabinose  (cytosol)
   Genes: NC_010655_1_1529 or NC_010655_1_1785 or NC_010655_1_1809

25. L-Arabitol:NADP+ 1-oxidoreductase, EC 1.1.1.21
   NADP + L-Lyxitol <=> H+ + NADPH + alpha-L-Arabinose  (cytosol)
   Genes: NC_010655_1_1529 or NC_010655_1_1785 or NC_010655_1_1809

26. Propane-1,2-diol:NAD+ 1-oxidoreductase, EC 1.1.1.21
   NADP + (2S)-propane-1,2-diol <=> H+ + NADPH + L-Lactaldehyde  (cytosol)
   Genes: NC_010655_1_1529 or NC_010655_1_1785 or NC_010655_1_1809

27. Propane-1,2-diol:NAD+ 1-oxidoreductase, EC 1.1.1.21
   NADP + (R)-1,2-Propanediol <=> H+ + NADPH + D-Lactaldehyde  (cytosol)
   Genes: NC_010655_1_1529 or NC_010655_1_1785 or NC_010655_1_1809

Genes: NC_010655_1_1529, NC_010655_1_1785, NC_010655_1_1809